AGORA2 Bacillus cereus NC7401: Naphthalene degradation
Organism: Bacillus cereus NC7401
5 reactions and 6 genes.

- 4-Hydroxymethylsalicylate + 2 proton + Nicotinamide adenine dinucleotide - reduced + O2 -> 4-Hydroxymethylcatechol + Carbon dioxide + Water + Nicotinamide adenine dinucleotide in the cytosol. salicylate,NADH:oxygen oxidoreductase (EC 1.14.13.1), encoded by BCN_RS04595 or BCN_RS10965.
- 2 proton + m-Cresotic acid + Nicotinamide adenine dinucleotide - reduced + O2 -> 4-Methylcatechol + Carbon dioxide + Water + Nicotinamide adenine dinucleotide in the cytosol. salicylate,NADH:oxygen oxidoreductase (EC 1.14.13.1), encoded by BCN_RS04595 or BCN_RS10965.
- 2-Methylnaphthalene + Fumarate -> Naphthyl-2-methyl-succinic acid in the cytosol. Spore photoproduct lyase (EC 4.1.99.-), encoded by WP_000802117.1 or BCN_RS20780.
- Naphthyl-2-methyl-succinic acid + Succinyl-CoA <-> Naphthyl-2-methyl-succinyl-CoA + Succinate in the cytosol. Acetyl-CoA:acetoacetyl-CoA transferase, alpha subunit (EC 2.8.3.8) (EC 2.8.3.-), encoded by BCN_RS11415 and BCN_RS11410.
- 3-Methylsalicylate + 2 proton + Nicotinamide adenine dinucleotide - reduced + O2 -> 3-Methylcatechol + Carbon dioxide + Water + Nicotinamide adenine dinucleotide in the cytosol. salicylate,NADH:oxygen oxidoreductase (EC 1.14.13.1), encoded by BCN_RS10965 or BCN_RS04595.

Genes: BCN_RS04595, BCN_RS10965, WP_000802117.1, BCN_RS20780, BCN_RS11415, BCN_RS11410